glycolysis I (from glucose 6-phosphate) in an organism or community that the file does not name
Subsystem of 380_genome (pavan-kumar-s/community_modelling), a genome-scale metabolic model of an organism or community that the file does not name. It holds 43 reactions and 16 genes.

reaction | equation | compartment | EC | gene rule | PMID
2-phospho-D-glycerate hydro-lyase (phosphoenolpyruvate-forming) | 2-Phospho-D-glycerate <=> H2O + Phosphoenolpyruvate | cytosol | 4.2.1.11 | NODE_1_18609_17359 or NODE_3_80142_78928 | -
ATP:pyruvate 2-O-phosphotransferase | H+ + ADP + Phosphoenolpyruvate => Pyruvate + ATP | cytosol | 2.7.1.40 | NODE_6_69991_71403 or NODE_7_87592_89058 | -
ATP:pyruvate,water phosphotransferase | H2O + Pyruvate + ATP => Phosphate + 3 H+ + AMP + Phosphoenolpyruvate | cytosol | 2.7.9.2 | - | -
GTP:pyruvate 2-O-phosphotransferase | H+ + Phosphoenolpyruvate + GDP => Pyruvate + GTP | cytosol | 2.7.1.40 | NODE_6_69991_71403 or NODE_7_87592_89058 | -
CTP:pyruvate 2-O-phosphotransferase | H+ + Phosphoenolpyruvate + CDP => Pyruvate + CTP | cytosol | 2.7.1.40 | NODE_6_69991_71403 or NODE_7_87592_89058 | -
CTP:D-fructose-6-phosphate 1-phosphotransferase | CTP + D-fructose-6-phosphate => H+ + CDP + D-fructose-1,6-bisphosphate | cytosol | 2.7.1.11 | NODE_1_533255_532299 or NODE_1_849275_848208 | -
D-Fructose-1,6-bisphosphate 1-phosphohydrolase | H2O + D-fructose-1,6-bisphosphate => Phosphate + D-fructose-6-phosphate | cytosol | 3.1.3.11 | NODE_3_414511_416412 | -
ATP:D-fructose-6-phosphate 1-phosphotransferase | ATP + D-fructose-6-phosphate => H+ + ADP + D-fructose-1,6-bisphosphate | cytosol | 2.7.1.11 | NODE_1_533255_532299 or NODE_1_849275_848208 | -
D-fructose-1,6-bisphosphate D-glyceraldehyde-3-phosphate-lyase (glycerone-phosphate-forming) | D-fructose-1,6-bisphosphate <=> Glycerone-phosphate + Glyceraldehyde3-phosphate | cytosol | 4.1.2.13, 4.1.2.7 | NODE_14_4307_3426 or NODE_6_179200_180057 | -
D-glyceraldehyde-3-phosphate aldose-ketose-isomerase | Glyceraldehyde3-phosphate <=> Glycerone-phosphate | cytosol | 5.3.1.1 | NODE_7_76817_77554 | -
Sedoheptulose 1,7-bisphosphate D-glyceraldehyde-3-phosphate-lyase | Sedoheptulose 1,7-bisphosphate <=> Glycerone-phosphate + D-Erythrose4-phosphate | cytosol | 4.1.2.13, 4.1.2.7 | NODE_14_4307_3426 or NODE_6_179200_180057 | -
D-Fructose 1-phosphate D-glyceraldehyde-3-phosphate-lyase | D-fructose-1-phosphate <=> Glycerone-phosphate + D-Glyceraldehyde | cytosol | 4.1.2.13, 4.1.2.7 | NODE_14_4307_3426 or NODE_6_179200_180057 | -
beta-D-fructose-1,6-bisphosphate D-glyceraldehyde-3-phosphate-lyase (glycerone-phosphate-forming) | 1,6-di-O-phosphonato-beta-D-fructofuranose <=> Glycerone-phosphate + Glyceraldehyde3-phosphate | cytosol | 4.1.2.13, 4.1.2.7 | NODE_14_4307_3426 or NODE_6_179200_180057 | -
D-Glyceraldehyde-3-phosphate:NAD+ oxidoreductase(phosphorylating) | Phosphate + NAD + Glyceraldehyde3-phosphate <=> H+ + NADH + 1,3-Bisphospho-D-glycerate | cytosol | 1.2.1.12 | NODE_7_74362_75369 | -
ATP:3-phospho-D-glycerate 1-phosphotransferase | ATP + 3-Phosphoglycerate <=> ADP + 1,3-Bisphospho-D-glycerate | cytosol | 2.7.2.3 | NODE_7_75543_76730 | -
UTP:D-fructose-6-phosphate 1-phosphotransferase | UTP + D-fructose-6-phosphate => H+ + UDP + D-fructose-1,6-bisphosphate | cytosol | 2.7.1.11 | NODE_1_533255_532299 or NODE_1_849275_848208 | -
ITP:D-fructose-6-phosphate 1-phosphotransferase | ITP + D-fructose-6-phosphate => H+ + IDP + D-fructose-1,6-bisphosphate | cytosol | 2.7.1.11 | NODE_1_533255_532299 or NODE_1_849275_848208 | -
ITP:pyruvate 2-O-phosphotransferase | H+ + Phosphoenolpyruvate + IDP => Pyruvate + ITP | cytosol | 2.7.1.40 | NODE_6_69991_71403 or NODE_7_87592_89058 | -
ITP:Sedoheptulose 7-phosphate 1-phosphotransferase | ITP + Sedoheptulose7-phosphate => H+ + IDP + Sedoheptulose 1,7-bisphosphate | cytosol | 2.7.1.11 | NODE_1_533255_532299 or NODE_1_849275_848208 | -
ITP:D-Tagatose 6-phosphate 1-phosphotransferase | ITP + D-Tagatose 6-phosphate => H+ + IDP + D-Tagatose 1,6-biphosphate | cytosol | 2.7.1.11 | NODE_1_533255_532299 or NODE_1_849275_848208 | -
ITP:D-fructose-6-phosphate 1-phosphotransferase | ITP + 6-O-phosphonato-beta-D-fructofuranose => H+ + IDP + 1,6-di-O-phosphonato-beta-D-fructofuranose | cytosol | 2.7.1.11 | NODE_1_533255_532299 or NODE_1_849275_848208 | -
beta-D-Fructose 1,6-bisphosphate 1-phosphohydrolase | H2O + 1,6-di-O-phosphonato-beta-D-fructofuranose => Phosphate + 6-O-phosphonato-beta-D-fructofuranose | cytosol | 3.1.3.11 | NODE_3_414511_416412 | -
CTP:D-fructose-6-phosphate 1-phosphotransferase | CTP + 6-O-phosphonato-beta-D-fructofuranose => H+ + CDP + 1,6-di-O-phosphonato-beta-D-fructofuranose | cytosol | 2.7.1.11 | NODE_1_533255_532299 or NODE_1_849275_848208 | -
Fructose-bisphosphatase | H2O + 1,6-di-O-phosphonato-beta-D-fructofuranose => Phosphate + D-fructose-6-phosphate | cytosol | 3.1.3.11 | NODE_3_414511_416412 | -
D-glucose-6-phosphate aldose-ketose-isomerase | D-glucose-6-phosphate <=> D-fructose-6-phosphate | cytosol | 5.3.1.9 | NODE_2_126438_125131 | -
beta-D-Glucose 6-phosphate ketol-isomerase | beta-D-Glucose 6-phosphate <=> D-fructose-6-phosphate | cytosol | 5.3.1.9 | NODE_2_126438_125131 | -
UTP:D-fructose-6-phosphate 1-phosphotransferase | UTP + 6-O-phosphonato-beta-D-fructofuranose => H+ + UDP + 1,6-di-O-phosphonato-beta-D-fructofuranose | cytosol | 2.7.1.11 | NODE_1_533255_532299 or NODE_1_849275_848208 | -
alpha-D-Glucose 6-phosphate ketol-isomerase | 6-O-phosphonato-alpha-D-glucopyranose <=> 6-O-phosphonato-beta-D-fructofuranose | cytosol | 5.3.1.9 | NODE_2_126438_125131 | -
ATP:D-fructose-6-phosphate 1-phosphotransferase | ATP + 6-O-phosphonato-beta-D-fructofuranose => H+ + ADP + 1,6-di-O-phosphonato-beta-D-fructofuranose | cytosol | 2.7.1.11 | NODE_1_533255_532299 or NODE_1_849275_848208 | -
CTP:Sedoheptulose 7-phosphate 1-phosphotransferase | CTP + Sedoheptulose7-phosphate => H+ + CDP + Sedoheptulose 1,7-bisphosphate | cytosol | 2.7.1.11 | NODE_1_533255_532299 or NODE_1_849275_848208 | -
CTP:D-Tagatose 6-phosphate 1-phosphotransferase | CTP + D-Tagatose 6-phosphate => H+ + CDP + D-Tagatose 1,6-biphosphate | cytosol | 2.7.1.11 | NODE_1_533255_532299 or NODE_1_849275_848208 | -
UTP:pyruvate 2-O-phosphotransferase | H+ + UDP + Phosphoenolpyruvate => Pyruvate + UTP | cytosol | 2.7.1.40 | NODE_6_69991_71403 or NODE_7_87592_89058 | -
UTP:Sedoheptulose 7-phosphate 1-phosphotransferase | UTP + Sedoheptulose7-phosphate => H+ + UDP + Sedoheptulose 1,7-bisphosphate | cytosol | 2.7.1.11 | NODE_1_533255_532299 or NODE_1_849275_848208 | -
UTP:D-Tagatose 6-phosphate 1-phosphotransferase | UTP + D-Tagatose 6-phosphate => H+ + UDP + D-Tagatose 1,6-biphosphate | cytosol | 2.7.1.11 | NODE_1_533255_532299 or NODE_1_849275_848208 | -
dATP:pyruvate 2-O-phosphotransferase | H+ + Phosphoenolpyruvate + dADP => Pyruvate + dATP | cytosol | 2.7.1.40 | NODE_6_69991_71403 or NODE_7_87592_89058 | -
dGTP:pyruvate 2-O-phosphotransferase | H+ + Phosphoenolpyruvate + dGDP => Pyruvate + dGTP | cytosol | 2.7.1.40 | NODE_6_69991_71403 or NODE_7_87592_89058 | -
NTP:pyruvate O2-phosphotransferase | H+ + Phosphoenolpyruvate + NDP => Pyruvate + NTP | cytosol | 2.7.1.40 | NODE_6_69991_71403 or NODE_7_87592_89058 | -
2,3-bisphospho-D-glycerate 2-phosphohydrolase | H2O + DPG => Phosphate + 2 H+ + 3-Phosphoglycerate | cytosol | 5.4.2.11, 3.1.3.13 | - | -
2-Phospho-D-glycerate 2,3-phosphomutase | 2-Phospho-D-glycerate <=> 3-Phosphoglycerate | cytosol | 5.4.2.12 | NODE_7_78598_80127 | -
ATP:Sedoheptulose 7-phosphate 1-phosphotransferase | ATP + Sedoheptulose7-phosphate => H+ + ADP + Sedoheptulose 1,7-bisphosphate | cytosol | 2.7.1.11 | NODE_1_533255_532299 or NODE_1_849275_848208 | -
alpha-D-Glucose 6-phosphate ketol-isomerase | D-glucose-6-phosphate <=> beta-D-Glucose 6-phosphate | cytosol | 5.3.1.9 | NODE_2_126438_125131 | -
ATP:D-tagatose-6-phosphate 1-phosphotransferase | ATP + D-Tagatose 6-phosphate => H+ + ADP + D-Tagatose 1,6-biphosphate | cytosol | 2.7.1.11 | NODE_1_533255_532299 or NODE_1_849275_848208 or NODE_10_135835_134939 or NODE_12_85738_86655 | -
3-Phospho-D-erythronate hydro-lyase | 3-Phospho-D-erythronate <=> H2O + Phosphoenol-4-deoxy-3-tetrulosonate | cytosol | 4.2.1.11 | NODE_1_18609_17359 or NODE_3_80142_78928 | -